Phenylpropanoid biosynthesis in Staphylococcus epidermidis 12142587
Subsystem of AGORA2 Staphylococcus epidermidis 12142587, a genome-scale metabolic model of Staphylococcus epidermidis 12142587, version 2.01. It holds 4 reactions and 2 genes.

1. Coniferyl aldehyde:NADP oxidoreductase (CALDHOR)
   Coniferaldehyde + H2O + NADP+ <=> Ferulate + 2 H+ + NADPH  (cytosol)
   Genes: C775_RS0109085 or hemA [WP_001830773.1]

2. Coniferyl aldehyde:NAD oxidoreductase (CALDOR)
   Coniferaldehyde + H2O + NAD+ <=> Ferulate + 2 H+ + NADH  (cytosol)
   Genes: C775_RS0109085 or hemA [WP_001830773.1]

3. sinapoyl aldehyde:NADP oxidoreductase (SALDOR)
   H2O + NADP+ + Sinapaldehyde <=> 2 H+ + NADPH + Sinapate  (cytosol)
   Genes: C775_RS0109085 or hemA [WP_001830773.1]

4. sinapoyl aldehyde:NAD oxidoreductase (SPLALDOR)
   H2O + NAD+ + Sinapaldehyde <=> 2 H+ + NADH + Sinapate  (cytosol)
   Genes: hemA [WP_001830773.1] or C775_RS0109085

Genes: C775_RS0109085, hemA